Lactobacillus jensenii IM18-3 (Tjmoutinho/Lactobacillus): Reactions with no subsystem (part 2 of 2)
Organism: Lactobacillus jensenii
235 reactions and 168 genes.

- D-mannose-6-phosphate ⇌ D-fructose-6-phosphate in the cytosol. D-mannose-6-phosphate aldose-ketose-isomerase (EC 5.3.1.8), encoded by 1434654_._3_._peg_._604.
- D-glucose-6-phosphate ⇌ D-fructose-6-phosphate in the cytosol. D-glucose-6-phosphate aldose-ketose-isomerase (EC 5.3.1.9), encoded by 1434654_._3_._peg_._1135.
- H2O + Maltoheptaose ⇌ D-Glucose + Maltohexaose in the cytosol. Maltodextrin glucosidase (maltoheptaose), encoded by 1434654_._3_._peg_._1517.
- → RNA transcription in the cytosol. RNA transcription, encoded by 1434654_._3_._peg_._1583 and 1434654_._3_._peg_._1616 and 1434654_._3_._peg_._1705 and 1434654_._3_._peg_._460 and 1434654_._3_._peg_._493 and 1434654_._3_._peg_._494 and 1434654_._3_._peg_._529 and 1434654_._3_._peg_._530 and 1434654_._3_._peg_._819.
- CTP + 1,2-didodecanoyl-sn-glycerol 3-phosphate ⇌ PPi + H+ + CDP-1,2-didodecanoylglycerol in the cytosol. CDP-diacylglycerol synthetase (n-C12:0) (EC 2.7.7.41), encoded by 1434654_._3_._peg_._1588.
- alpha-D-Hexose 1-phosphate ⇌ alpha-D-Hexose 6-phosphate in the cytosol. alpha-D-Hexose 1-phosphate 1,6-phosphomutase (EC 5.4.2.2), encoded by 1434654_._3_._peg_._1520.
- H2O + Ala-Leu → L-Alanine + L-Leucine in the cytosol. aminopeptidase (EC 3.4.13.18), encoded by 1434654_._3_._peg_._950 or 1434654_._3_._peg_._255.
- 24 CDPglycerol + Diglucosyl-1,2 diisotetradecanoylglycerol ⇌ 24 CMP + 24 H+ + Isotetradecanoyllipoteichoic acid (n=24), linked, unsubstituted in the cytosol. isotetradecanoyl-lipoteichoic acid synthesis (n=24), linked, unsubstituted (EC 2.7.8.12), encoded by 1434654_._3_._peg_._45.
- 24 ATP + 24 D-Alanine + Isotetradecanoyllipoteichoic acid (n=24), linked, unsubstituted → 24 PPi + 24 AMP + 48 H+ + Isotetradecanoyllipoteichoic acid (n=24), linked, D-alanine substituted in the cytosol. isotetradecanoyl-lipoteichoic acid synthesis (n=24), unlinked, D-alanine substituted, encoded by 1434654_._3_._peg_._777.
- 24 UDP-glucose + Isotetradecanoyllipoteichoic acid (n=24), linked, unsubstituted ⇌ 24 UDP + Isotetradecanoyllipoteichoic acid (n=24), linked, glucose substituted in the cytosol. isotetradecanoyl-lipoteichoic acid synthesis (n=24), linked, glucose substituted (EC 2.4.1.52), encoded by 1434654_._3_._peg_._42.
- NAD + Secondary alcohol ⇌ NADH + H+ + Ketone in the cytosol. Secondary_alcohol:NAD+ oxidoreductase (EC 1.1.1.1), encoded by 1434654_._3_._peg_._1547 or 1434654_._3_._peg_._510.
- → Protein biosynthesis in the cytosol. Protein biosynthesis, encoded by 1434654_._3_._peg_._1064 and 1434654_._3_._peg_._12 and 1434654_._3_._peg_._1217 and 1434654_._3_._peg_._1218 and 1434654_._3_._peg_._1286 and 1434654_._3_._peg_._132 and 1434654_._3_._peg_._1329 and 1434654_._3_._peg_._1330 and 1434654_._3_._peg_._1334 and 1434654_._3_._peg_._1370 and 1434654_._3_._peg_._1378 and 1434654_._3_._peg_._1380 and 1434654_._3_._peg_._1473 and 1434654_._3_._peg_._152 and 1434654_._3_._peg_._1542 and 1434654_._3_._peg_._1544 and 1434654_._3_._peg_._1545 and 1434654_._3_._peg_._156 and 1434654_._3_._peg_._1593 and 1434654_._3_._peg_._1605 and 1434654_._3_._peg_._1608 and 1434654_._3_._peg_._1629 and 1434654_._3_._peg_._1636 and 1434654_._3_._peg_._166 and 1434654_._3_._peg_._1681 and 1434654_._3_._peg_._1707 and 1434654_._3_._peg_._1708 and 1434654_._3_._peg_._1715 and 1434654_._3_._peg_._1721 and 1434654_._3_._peg_._1722 and 1434654_._3_._peg_._25 and 1434654_._3_._peg_._253 and 1434654_._3_._peg_._254 and 1434654_._3_._peg_._26 and 1434654_._3_._peg_._27 and 1434654_._3_._peg_._276 and 1434654_._3_._peg_._281 and 1434654_._3_._peg_._304 and 1434654_._3_._peg_._453 and 1434654_._3_._peg_._454 and 1434654_._3_._peg_._459 and 1434654_._3_._peg_._461 and 1434654_._3_._peg_._462 and 1434654_._3_._peg_._463 and 1434654_._3_._peg_._467 and 1434654_._3_._peg_._468 and 1434654_._3_._peg_._469 and 1434654_._3_._peg_._470 and 1434654_._3_._peg_._471 and 1434654_._3_._peg_._472 and 1434654_._3_._peg_._473 and 1434654_._3_._peg_._474 and 1434654_._3_._peg_._475 and 1434654_._3_._peg_._476 and 1434654_._3_._peg_._477 and 1434654_._3_._peg_._478 and 1434654_._3_._peg_._479 and 1434654_._3_._peg_._480 and 1434654_._3_._peg_._481 and 1434654_._3_._peg_._482 and 1434654_._3_._peg_._483 and 1434654_._3_._peg_._484 and 1434654_._3_._peg_._485 and 1434654_._3_._peg_._486 and 1434654_._3_._peg_._487 and 1434654_._3_._peg_._490 and 1434654_._3_._peg_._491 and 1434654_._3_._peg_._537 and 1434654_._3_._peg_._820 and 1434654_._3_._peg_._827 and 1434654_._3_._peg_._829 and 1434654_._3_._peg_._831 and 1434654_._3_._peg_._85 and 1434654_._3_._peg_._89 and 1434654_._3_._peg_._893.
- CTP + 1,2-dihexadec-9-enoyl-sn-glycerol 3-phosphate ⇌ PPi + H+ + CDP-1,2-dihexadec-9-enoylglycerol in the cytosol. CDP-diacylglycerol synthetase (n-C16:1) (EC 2.7.7.41), encoded by 1434654_._3_._peg_._1588.
- CTP + 1,2-dianteisopentadecanoyl-sn-glycerol 3-phosphate ⇌ PPi + H+ + CDP-1,2-dianteisopentadecanoylglycerol in the cytosol. anteisopentadecanoyl-phosphatidate cytidylyltransferase (EC 2.7.7.41), encoded by 1434654_._3_._peg_._1588.
- 5 H2O + Dextrin → 6 D-Glucose in the cytosol. Maltodextrin glucosidase (dextrin), encoded by 1434654_._3_._peg_._1517.
- UDP-glucosamine ⇌ UDP-galactosamine in the cytosol. UDPglucosamine 4-epimerase (EC 5.1.3.16), encoded by 1434654_._3_._peg_._775 or 1434654_._3_._peg_._966.
- H2O + Arbutin-6P ⇌ D-glucose-6-phosphate + Quinol in the cytosol. Arbutin 6-phosphate glucohydrolase (EC 3.2.1.86), encoded by 1434654_._3_._peg_._1061 or 1434654_._3_._peg_._1646 or 1434654_._3_._peg_._328 or 1434654_._3_._peg_._621 or 1434654_._3_._peg_._839.
- H2O + O-Acylcarnitine ⇌ Carboxylic acid + H+ + Carnitine in the cytosol. O-Acylcarnitine acylhydrolase (EC 3.1.1.28), encoded by 1434654_._3_._peg_._985.
- H2O + Salicin-6P → D-glucose-6-phosphate + Saligenin in the cytosol. 6-phospho-beta-glucosidase, encoded by 1434654_._3_._peg_._1061 or 1434654_._3_._peg_._1646 or 1434654_._3_._peg_._328 or 1434654_._3_._peg_._621 or 1434654_._3_._peg_._839.
- Citrate ⇌ Acetate + Oxaloacetate in the cytosol. citrate oxaloacetate-lyase (forming acetate from the pro-S carboxymethyl group of citrate) (EC 4.1.3.6), encoded by 1434654_._3_._peg_._1676 or 1434654_._3_._peg_._1677 or 1434654_._3_._peg_._1675.
- ATP + Phycite ⇌ ADP + D-Erythritol 4-phosphate in the cytosol. ATP:erythritol 4-phosphotransferase (EC 2.7.1.27), encoded by 1434654_._3_._peg_._1514.
- H2O + 5-Hydroxyisourate → CO2 + H+ + (R)-Allantoin in the cytosol. rxn04132, no gene assigned.
- L-Lactate + Menaquinone 8 → Pyruvate + Menaquinol 8 in the cytosol. L-Lactate dehydrogenase (menaquinone) (EC 1.1.2.3), encoded by 1434654_._3_._peg_._1671.
- 24 CDPglycerol + Diglucosyl-1,2 dianteisopentadecanoylglycerol ⇌ 24 CMP + 24 H+ + Anteisopentadecanoyllipoteichoic acid (n=24), linked, unsubstituted in the cytosol. anteisopentadecanoyl-lipoteichoic acid synthesis (n=24), linked, unsubstituted (EC 2.7.8.12), encoded by 1434654_._3_._peg_._45.
- 24 UDP-glucose + Anteisopentadecanoyllipoteichoic acid (n=24), linked, unsubstituted ⇌ 24 UDP + Anteisopentadecanoyllipoteichoic acid (n=24), linked, glucose substituted in the cytosol. anteisopentadecanoyl-lipoteichoic acid synthesis (n=24), linked, glucose substituted (EC 2.4.1.52), encoded by 1434654_._3_._peg_._42.
- 24 ATP + 24 D-Alanine + Anteisopentadecanoyllipoteichoic acid (n=24), linked, unsubstituted → 24 PPi + 24 AMP + 47 H+ + Anteisopentadecanoyllipoteichoic acid (n=24), linked, D-alanine substituted in the cytosol. anteisopentadecanoyl-lipoteichoic acid synthesis (n=24), unlinked, D-alanine substituted, encoded by 1434654_._3_._peg_._777.
- ATP + Protein histidine ⇌ ADP + H+ + Protein N-pros-phosphohistidine in the cytosol. ATP:protein-L-histidine N(pi)-phosphotransferase (EC 2.7.13.1), encoded by 1434654_._3_._peg_._233.
- CTP + 1,2-dioctadec-11-enoyl-sn-glycerol 3-phosphate ⇌ PPi + H+ + CDP-1,2-dioctadec-11-enoylglycerol in the cytosol. CDP-diacylglycerol synthetase (n-C18:1) (EC 2.7.7.41), encoded by 1434654_._3_._peg_._1588.
- CMP-N-acetylneuraminate + GM2 ⇌ CMP + H+ + GD2 in the cytosol. rxn06750 (EC 2.4.99.8), encoded by 1434654_._3_._peg_._262.
- CTP + 1,2-dihexadecanoyl-sn-glycerol 3-phosphate ⇌ PPi + H+ + CDP-1,2-dihexadecanoylglycerol in the cytosol. CDP-diacylglycerol synthetase (n-C16:0) (EC 2.7.7.41), encoded by 1434654_._3_._peg_._1588.
- Glycolate + Ubiquinone-8 ⇌ Glyoxalate + Ubiquinol-8 in the cytosol. Glycolate oxidase, encoded by 1434654_._3_._peg_._106.
- Protein serine ⇌ [Protein]-D-serine in the cytosol. [Protein]-L-serine epimerase (EC 5.1.1.16), encoded by 1434654_._3_._peg_._1480.
- ADP + ribose-5-phosphate ⇌ Phosphate + ADPribose in the cytosol. ADP:D-ribose-5-phosphate adenylyltransferase (EC 2.7.7.35), encoded by 1434654_._3_._peg_._46.
- 24 CDPglycerol + Diglucosyl-1,2 diisopentadecanoylglycerol ⇌ 24 CMP + 24 H+ + Isopentadecanoyllipoteichoic acid (n=24), linked, unsubstituted in the cytosol. isopentadecanoyl-lipoteichoic acid synthesis (n=24), linked, unsubstituted (EC 2.7.8.12), encoded by 1434654_._3_._peg_._45.
- 24 UDP-glucose + Isopentadecanoyllipoteichoic acid (n=24), linked, unsubstituted ⇌ 24 UDP + Isopentadecanoyllipoteichoic acid (n=24), linked, glucose substituted in the cytosol. isopentadecanoyl-lipoteichoic acid synthesis (n=24), linked, glucose substituted (EC 2.4.1.52), encoded by 1434654_._3_._peg_._42.
- 24 ATP + 24 D-Alanine + Isopentadecanoyllipoteichoic acid (n=24), linked, unsubstituted → 24 PPi + 24 AMP + 48 H+ + Isopentadecanoyllipoteichoic acid (n=24), linked, D-alanine substituted in the cytosol. isopentadecanoyl-lipoteichoic acid synthesis (n=24), unlinked, D-alanine substituted, encoded by 1434654_._3_._peg_._777.
- CMP-N-acetylneuraminate + alpha-N-Acetylneuraminyl-2,3-beta-D-galactosyl-R ⇌ CMP + H+ + alpha-N-Acetylneuraminyl-2,8-alpha-N-acetylneuraminyl-2,3-beta-D- galactosyl-R in the cytosol. CMP-N-acetylneuraminate:alpha-N-acetylneuraminyl-2,3-beta-D-galactoside alpha-2,8-N-acetylneuraminyltransferase (EC 2.4.99.8), encoded by 1434654_._3_._peg_._262.
- 3-Lysolecithin ⇌ 2-Lysolecithin in the cytosol. Lysolecithin 2,3-acylmutase (EC 5.4.1.1), encoded by 1434654_._3_._peg_._1315.
- CTP + 1,2-diisopentadecanoyl-sn-glycerol 3-phosphate ⇌ PPi + H+ + CDP-1,2-diisopentadecanoylglycerol in the cytosol. isopentadecanoyl-phosphatidate cytidylyltransferase (EC 2.7.7.41), encoded by 1434654_._3_._peg_._1588.
- NAD + 3-Hydroxyisobutyrate ⇌ NADH + H+ + 3-Oxo-2-methylpropanoate in the cytosol. 3-Hydroxy-2-methylpropanoate:NAD+ oxidoreductase (EC 1.1.1.31), encoded by 1434654_._3_._peg_._1236.
- Glycolate + Menaquinone 8 → Glyoxalate + Menaquinol 8 in the cytosol. Glycolate oxidase, encoded by 1434654_._3_._peg_._106.
- H2O + cellobiose 6-phoshate → D-Glucose + D-glucose-6-phosphate in the cytosol. 6-phospho-beta-D-glucosyl-(1->4)-D-glucose 6-phosphoglucohydrolase (EC 3.2.1.86), encoded by (1434654_._3_._peg_._1061 or 1434654_._3_._peg_._1646 or 1434654_._3_._peg_._328 or 1434654_._3_._peg_._621 or 1434654_._3_._peg_._839) or (1434654_._3_._peg_._1061 or 1434654_._3_._peg_._1646 or 1434654_._3_._peg_._328 or 1434654_._3_._peg_._621 or 1434654_._3_._peg_._839).
- 24 CDPglycerol + Diglucosyl-1,2 dimyristoylglycerol ⇌ 24 CMP + 24 H+ + Myristoyllipoteichoic acid (n=24), linked, unsubstituted in the cytosol. myristoyl-lipoteichoic acid synthesis (n=24), linked, unsubstituted (EC 2.7.8.12), encoded by 1434654_._3_._peg_._45.
- 24 ATP + 24 D-Alanine + Myristoyllipoteichoic acid (n=24), linked, unsubstituted → 24 PPi + 24 AMP + 50 H+ + Myristoyllipoteichoic acid (n=24), linked, D-alanine substituted in the cytosol. myristoyl-lipoteichoic acid synthesis (n=24), unlinked, D-alanine substituted, encoded by 1434654_._3_._peg_._777.
- 24 UDP-glucose + Myristoyllipoteichoic acid (n=24), linked, unsubstituted ⇌ 24 UDP + Myristoyllipoteichoic acid (n=24), linked, glucose substituted in the cytosol. myristoyl-lipoteichoic acid synthesis (n=24), linked, glucose substituted (EC 2.4.1.52), encoded by 1434654_._3_._peg_._42.
- ATP + NH3 + Undecaprenyl-diphospho-N-acetylmuramoyl--N-acetylglucosamine-L-ala-D-glu-meso-2-6-diaminopimeloyl-D-ala-D-ala → ADP + Phosphate + H+ + Undecaprenyl-diphospho-N-acetylmuramoyl-(N-acetylglucosamine)-L-alanyl-D-glutaminyl-meso-2,6-diaminopimeloyl-D-alanyl-D-alanine in the cytosol. Undecaprenyl-diphospho-N-acetylmuramoyl-(N-acetylglucosamine)- (EC 6.3.1.2), encoded by 1434654_._3_._peg_._1343.
- 45 CDPglycerol + N-Acetyl-beta-D-mannosaminyl-1,4-N-acetyl-D- glucosaminyldiphosphoundecaprenol ⇌ 45 CMP + 45 H+ + Prenol-45n teichoic acid in the cytosol. CDP-glycerol:poly(glycerophosphate) glycerophosphotransferase (EC 2.7.8.12), encoded by 1434654_._3_._peg_._45 and 1434654_._3_._peg_._45.
- 45 UDP-glucose + Prenol-45n teichoic acid ⇌ 45 UDP + Prenol-45n teichoic acid-glucose substituted in the cytosol. Poly(glycerol-phosphate) alpha-glucosyltransferase (EC 2.4.1.52), encoded by 1434654_._3_._peg_._42.
- 45 ATP + 45 D-Alanine + Prenol-45n teichoic acid → 45 PPi + 45 AMP + 90 H+ + Prenol-45n teichoic acid-alanine substituted in the cytosol. D-alanine-poly(phosphoribitol) ligase (EC 6.1.1.13), encoded by 1434654_._3_._peg_._777 and 1434654_._3_._peg_._779 and 1434654_._3_._peg_._780.
- AMP + Triphosphate ⇌ ADP + PPi in the cytosol. adenylate kinase (Inorganic triphosphate), encoded by 1434654_._3_._peg_._465.
- H2O + 5-Hydroxyisourate → CO2 + H+ + Allantoin in the cytosol. rxn04133, no gene assigned.
- 24 CDPglycerol + Diglucosyl-1,2 dipalmitoylglycerol ⇌ 24 CMP + 24 H+ + Palmitoyllipoteichoic acid (n=24), linked, unsubstituted in the cytosol. palmitoyl-lipoteichoic acid synthesis (n=24), linked, unsubstituted (EC 2.7.8.12), encoded by 1434654_._3_._peg_._45.
- 24 UDP-glucose + Palmitoyllipoteichoic acid (n=24), linked, unsubstituted ⇌ 24 UDP + Palmitoyllipoteichoic acid (n=24), linked, glucose substituted in the cytosol. palmitoyl-lipoteichoic acid synthesis (n=24), linked, glucose substituted (EC 2.4.1.52), encoded by 1434654_._3_._peg_._42.
- 24 ATP + 24 D-Alanine + Palmitoyllipoteichoic acid (n=24), linked, unsubstituted → 24 PPi + 24 AMP + 48 H+ + Palmitoyllipoteichoic acid (n=24), linked, D-alanine substituted in the cytosol. palmitoyl-lipoteichoic acid synthesis (n=24), unlinked, D-alanine substituted, encoded by 1434654_._3_._peg_._777.
- H2O2 + trdrd → 2 H2O + trdox in the cytosol. hydrogen peroxide reductase (thioredoxin) (EC 1.11.1.-), encoded by Thioredoxin.
- CMP-N-acetylneuraminate + GM1 ⇌ CMP + H+ + GD1b in the cytosol. rxn06759 (EC 2.4.99.8), encoded by 1434654_._3_._peg_._262.
- CTP + 1,2-ditetradecanoyl-sn-glycerol 3-phosphate ⇌ PPi + H+ + CDP-1,2-ditetradecanoylglycerol in the cytosol. CDP-diacylglycerol synthetase (n-C14:0) (EC 2.7.7.41), encoded by 1434654_._3_._peg_._1588.
- Glycolate + 2-Demethylmenaquinone 8 → Glyoxalate + 2-Demethylmenaquinol 8 in the cytosol. Glycolate oxidase, encoded by 1434654_._3_._peg_._106.
- S-Adenosyl-homocysteine + H+ + Menaquinone 7 → S-Adenosyl-L-methionine + 2dmmq7 in the cytosol. S-adenosylmethione:2-demthylmenaquinone methyltransferase (menaquinone 7), no gene assigned.
- NADH + CO2 + PPi + H+ + 2dmmq7 → NAD + 1-4-Dihydroxy-2-naphthoate + all-trans-Heptaprenyl diphosphate in the cytosol. 1,4-dihydroxy-2-naphthoate octaprenyltransferase, no gene assigned.
- Isopentenyldiphosphate + all-trans-Heptaprenyl diphosphate → PPi + H+ + Farnesylfarnesylgeraniol in the cytosol. rxn12008 (EC 2.5.1.-), no gene assigned.
- L-Serine + Homocysteine → H2O + Cystathionine in the cytosol. L-Serine hydro-lyase (adding homocysteine) (EC 4.2.1.22), no gene assigned.
- H+ + Glycerophosphoethanolamine + ocdca → H2O + 2-Acyl-sn-glycero-3-phosphoethanolamine (n-C18:0) in the cytosol. Lysophospholipase L2 (2-acylglycerophosphoethanolamine, n-C18:0) (EC 3.1.1.5), no gene assigned.
- H+ + ocdca + 2-Acyl-sn-glycero-3-phosphoethanolamine (n-C18:0) → H2O + phosphatidylethanolamine dioctadecanoyl in the cytosol. Phospholipase A1 (phosphatidylethanolamine, n-C18:0) (periplasm) (EC 3.1.1.32), no gene assigned.
- H2O + 30 UDP-glucose + 30 UDP-N-acetyl-D-galactosamine → 30 UDP + 30 H+ + 30 UMP + tcam in the cytosol. TECA4S, no gene assigned.
- 2 H2O + 2 Tiglyl-CoA → O2 + 2 2-Methylbutyryl-CoA in the cytosol. (S)-2-methylbutanoyl-CoA:oxygen 2,3-oxidoreductase (EC 1.3.99.2), no gene assigned.
- 2-Methylbutyryl-CoA + ACP → CoA + H+ + 2-methylbutyryl-ACP in the cytosol. 2-methylbutanoyl-CoA:[acyl-carrier-protein] transferase (EC 2.3.1.0), no gene assigned.
- Malonyl-acyl-carrierprotein- + 2-methylbutyryl-ACP → CO2 + ACP + 4-methyl-3-oxo-hexanoyl-ACP in the cytosol. 4-methyl-3-oxo-hexanoyl-ACP:malonyl-[acyl-carrier-protein] C-acyltransferase (decarboxylating) (EC 2.3.1.0), no gene assigned.
- 8 H2O + 16 NADP + 7 CO2 + 7 ACP + Octadecanoyl-ACP → 16 NADPH + 15 H+ + Acetoacetyl-ACP + 7 Malonyl-acyl-carrierprotein- in the cytosol. Fatty acid biosynthesis (n-C18:0), no gene assigned.
- Malonyl-acyl-carrierprotein- + 4-methyl-hexanoyl-ACP → CO2 + ACP + 6-methyl-3-oxo-octanoyl-ACP in the cytosol. 4-methyl-hexanoyl-ACP:malonyl-[acyl-carrier-protein] C-acyltransferase (decarboxylating) (EC 2.3.1.0), no gene assigned.
- Isovaleryl-CoA + ACP → CoA + H+ + isovaleryl-ACP in the cytosol. 3-methylbutanoyl-CoA:[acyl-carrier-protein] transferase (EC 2.3.1.0), no gene assigned.
- Malonyl-acyl-carrierprotein- + isovaleryl-ACP → CO2 + ACP + 5-methyl-3-oxo-hexanoyl-ACP in the cytosol. 3-methylbutanoyl-ACP:malonyl-[acyl-carrier-protein] C-acyltransferase (decarboxylating) (EC 2.3.1.0), no gene assigned.
- NADPH + H+ + 5-methyl-3-oxo-hexanoyl-ACP → NADP + 5-methyl-3-hydroxy-hexanoyl-ACP in the cytosol. 5-methyl-3-oxo-hexanoyl-ACP:NADP+ oxidoreductase (EC 1.1.1.0), no gene assigned.
- 5-methyl-3-hydroxy-hexanoyl-ACP → H2O + 5-methyl-trans-hex-2-enoyl-ACP in the cytosol. 5-methyl-3-hydroxy-hexanoyl-ACP hydro-lyase (EC 4.2.1.0), no gene assigned.
- NADPH + H+ + 5-methyl-trans-hex-2-enoyl-ACP → NADP + 5-methyl-hexanoyl-ACP in the cytosol. 5-methyl-trans-hex-2-enoyl-ACP:NADP+ oxidoreductase (A-specific) (EC 1.3.1.0), no gene assigned.
- Malonyl-acyl-carrierprotein- + 5-methyl-hexanoyl-ACP → CO2 + ACP + 7-methyl-3-oxo-octanoyl-ACP in the cytosol. 5-methyl-hexanoyl-ACP:malonyl-[acyl-carrier-protein] C-acyltransferase (decarboxylating) (EC 2.3.1.0), no gene assigned.
- NADPH + H+ + 7-methyl-3-oxo-octanoyl-ACP → NADP + 7-methyl-3-hydroxy-octanoyl-ACP in the cytosol. 7-methyl-3-oxo-octanoyl-ACP:NADP+ oxidoreductase (EC 1.1.1.0), no gene assigned.
- 7-methyl-3-hydroxy-octanoyl-ACP → H2O + 7-methyl-trans-oct-2-enoyl-ACP in the cytosol. 7-methyl-3-hydroxy-octanoyl-ACP hydro-lyase (EC 4.2.1.0), no gene assigned.
- NADPH + H+ + 7-methyl-trans-oct-2-enoyl-ACP → NADP + 7-methyl-octanoyl-ACP in the cytosol. 7-methyl-trans-oct-2-enoyl-ACP:NADP+ oxidoreductase (A-specific) (EC 1.3.1.0), no gene assigned.
- Malonyl-acyl-carrierprotein- + 7-methyl-octanoyl-ACP → CO2 + ACP + 9-methyl-3-oxo-decanoyl-ACP in the cytosol. 7-methyl-octanoyl-ACP:malonyl-[acyl-carrier-protein] C-acyltransferase (decarboxylating) (EC 2.3.1.0), no gene assigned.
- NADPH + H+ + 9-methyl-3-oxo-decanoyl-ACP → NADP + 9-methyl-3-hydroxy-decanoyl-ACP in the cytosol. 9-methyl-3-oxo-decanoyl-ACP:NADP+ oxidoreductase (EC 1.1.1.0), no gene assigned.
- 9-methyl-3-hydroxy-decanoyl-ACP → H2O + 9-methyl-trans-dec-2-enoyl-ACP in the cytosol. 9-methyl-3-hydroxy-decanoyl-ACP hydro-lyase (EC 4.2.1.0), no gene assigned.
- NADPH + H+ + 9-methyl-trans-dec-2-enoyl-ACP → NADP + 9-methyl-decanoyl-ACP in the cytosol. 9-methyl-trans-dec-2-enoyl-ACP:NADP+ oxidoreductase (A-specific) (EC 1.3.1.0), no gene assigned.
- Malonyl-acyl-carrierprotein- + 9-methyl-decanoyl-ACP → CO2 + ACP + 11-methyl-3-oxo-dodecanoyl-ACP in the cytosol. 9-methyl-decanoyl-ACP:malonyl-[acyl-carrier-protein] C-acyltransferase (decarboxylating) (EC 2.3.1.0), no gene assigned.
- NADPH + H+ + 11-methyl-3-oxo-dodecanoyl-ACP → NADP + 11-methyl-3-hydroxy-dodecanoyl-ACP in the cytosol. 11-methyl-3-oxo-dodecanoyl-ACP:NADP+ oxidoreductase (EC 1.1.1.0), no gene assigned.
- 11-methyl-3-hydroxy-dodecanoyl-ACP → H2O + 11-methyl-trans-dodec-2-enoyl-ACP in the cytosol. 11-methyl-3-hydroxy-dodecanoyl-ACP hydro-lyase (EC 4.2.1.0), no gene assigned.
- NADPH + H+ + 11-methyl-trans-dodec-2-enoyl-ACP → NADP + 11-methyl-dodecanoyl-ACP in the cytosol. 11-methyl-trans-dodec-2-enoyl-ACP:NADP+ oxidoreductase (A-specific) (EC 1.3.1.0), no gene assigned.
- Malonyl-acyl-carrierprotein- + 11-methyl-dodecanoyl-ACP → CO2 + ACP + 13-methyl-3-oxo-tetra-decanoyl-ACP in the cytosol. 11-methyl-dodecanoyl-ACP:malonyl-[acyl-carrier-protein] C-acyltransferase (decarboxylating) (EC 2.3.1.0), no gene assigned.
- NADPH + H+ + 13-methyl-3-oxo-tetra-decanoyl-ACP → NADP + 13-methyl-3-hydroxy-tetra-decanoyl-ACP in the cytosol. 13-methyl-3-oxo-tetra-decanoyl-ACP:NADP+ oxidoreductase (EC 1.1.1.0), no gene assigned.
- 13-methyl-3-hydroxy-tetra-decanoyl-ACP → H2O + 13-methyl-trans-tetra-dec-2-enoyl-ACP in the cytosol. 13-methyl-3-hydroxy-tetra-decanoyl-ACP hydro-lyase (EC 4.2.1.0), no gene assigned.
- NADPH + H+ + 13-methyl-trans-tetra-dec-2-enoyl-ACP → NADP + 13-methyl-tetra-decanoyl-ACP in the cytosol. 13-methyl-trans-tetra-dec-2-enoyl-ACP:NADP+ oxidoreductase (A-specific) (EC 1.3.1.0), no gene assigned.
- Malonyl-acyl-carrierprotein- + 13-methyl-tetra-decanoyl-ACP → CO2 + ACP + 15-methyl-3-oxo-hexa-decanoyl-ACP in the cytosol. 13-methyl-tetra-decanoyl-ACP:malonyl-[acyl-carrier-protein] C-acyltransferase (decarboxylating) (EC 2.3.1.0), no gene assigned.
- NADPH + H+ + 15-methyl-3-oxo-hexa-decanoyl-ACP → NADP + 15-methyl-3-hydroxy-hexa-decanoyl-ACP in the cytosol. 15-methyl-3-oxo-hexa-decanoyl-ACP:NADP+ oxidoreductase (EC 1.1.1.0), no gene assigned.
- 15-methyl-3-hydroxy-hexa-decanoyl-ACP → H2O + 15-methyl-trans-hexa-dec-2-enoyl-ACP in the cytosol. 15-methyl-3-hydroxy-hexa-decanoyl-ACP hydro-lyase (EC 4.2.1.0), no gene assigned.
- NADPH + H+ + 15-methyl-trans-hexa-dec-2-enoyl-ACP → NADP + 15-methyl-hexa-decanoyl-ACP in the cytosol. 15-methyl-trans-hexa-dec-2-enoyl-ACP:NADP+ oxidoreductase (A-specific) (EC 1.3.1.0), no gene assigned.
- CoA + 2 H+ + 15-methyl-hexa-decanoyl-ACP → fa11coa + ACP in the cytosol. 15-methyl-hexa-decanoyl-ACP:[acyl-carrier-protein] transferase (EC 2.3.1.0), no gene assigned.
- NADPH + H+ + 6-methyl-3-oxo-octanoyl-ACP → NADP + 6-methyl-3-hydroxy-octanoyl-ACP in the cytosol. 6-methyl-3-oxo-octanoyl-ACP:NADP+ oxidoreductase (EC 1.1.1.0), no gene assigned.
- 6-methyl-3-hydroxy-octanoyl-ACP → H2O + 6-methyl-trans-oct-2-enoyl-ACP in the cytosol. 6-methyl-3-hydroxy-octanoyl-ACP hydro-lyase (EC 4.2.1.0), no gene assigned.
- NADPH + H+ + 6-methyl-trans-oct-2-enoyl-ACP → NADP + 6-methyl-octanoyl-ACP in the cytosol. 6-methyl-trans-oct-2-enoyl-ACP:NADP+ oxidoreductase (A-specific) (EC 1.3.1.0), no gene assigned.
- Malonyl-acyl-carrierprotein- + 6-methyl-octanoyl-ACP → CO2 + ACP + 8-methyl-3-oxo-decanoyl-ACP in the cytosol. 6-methyl-octanoyl-ACP:malonyl-[acyl-carrier-protein] C-acyltransferase (decarboxylating) (EC 2.3.1.0), no gene assigned.
- NADPH + H+ + 8-methyl-3-oxo-decanoyl-ACP → NADP + 8-methyl-3-hydroxy-decanoyl-ACP in the cytosol. 8-methyl-3-oxo-decanoyl-ACP:NADP+ oxidoreductase (EC 1.1.1.0), no gene assigned.
- 8-methyl-3-hydroxy-decanoyl-ACP → H2O + 8-methyl-trans-dec-2-enoyl-ACP in the cytosol. 8-methyl-3-hydroxy-decanoyl-ACP hydro-lyase (EC 4.2.1.0), no gene assigned.
- NADPH + H+ + 8-methyl-trans-dec-2-enoyl-ACP → NADP + 8-methyl-decanoyl-ACP in the cytosol. 8-methyl-trans-dec-2-enoyl-ACP:NADP+ oxidoreductase (A-specific) (EC 1.3.1.0), no gene assigned.
- Malonyl-acyl-carrierprotein- + 8-methyl-decanoyl-ACP → CO2 + ACP + 10-methyl-3-oxo-dodecanoyl-ACP in the cytosol. 8-methyl-decanoyl-ACP:malonyl-[acyl-carrier-protein] C-acyltransferase (decarboxylating) (EC 2.3.1.0), no gene assigned.
- NADPH + H+ + 10-methyl-3-oxo-dodecanoyl-ACP → NADP + 10-methyl-3-hydroxy-dodecanoyl-ACP in the cytosol. 10-methyl-3-oxo-dodecanoyl-ACP:NADP+ oxidoreductase (EC 1.1.1.0), no gene assigned.
- 10-methyl-3-hydroxy-dodecanoyl-ACP → H2O + 10-methyl-trans-dodec-2-enoyl-ACP in the cytosol. 10-methyl-3-hydroxy-dodecanoyl-ACP hydro-lyase (EC 4.2.1.0), no gene assigned.
- NADPH + H+ + 10-methyl-trans-dodec-2-enoyl-ACP → NADP + 10-methyl-dodecanoyl-ACP in the cytosol. 10-methyl-trans-dodec-2-enoyl-ACP:NADP+ oxidoreductase (A-specific) (EC 1.3.1.0), no gene assigned.
- Malonyl-acyl-carrierprotein- + 10-methyl-dodecanoyl-ACP → CO2 + ACP + 12-methyl-3-oxo-tetra-decanoyl-ACP in the cytosol. 10-methyl-dodecanoyl-ACP:malonyl-[acyl-carrier-protein] C-acyltransferase (decarboxylating) (EC 2.3.1.0), no gene assigned.
- NADPH + H+ + 12-methyl-3-oxo-tetra-decanoyl-ACP → NADP + 12-methyl-3-hydroxy-tetra-decanoyl-ACP in the cytosol. 12-methyl-3-oxo-tetra-decanoyl-ACP:NADP+ oxidoreductase (EC 1.1.1.0), no gene assigned.
- 12-methyl-3-hydroxy-tetra-decanoyl-ACP → H2O + 12-methyl-trans-tetra-dec-2-enoyl-ACP in the cytosol. 12-methyl-3-hydroxy-tetra-decanoyl-ACP hydro-lyase (EC 4.2.1.0), no gene assigned.
- NADPH + H+ + 12-methyl-trans-tetra-dec-2-enoyl-ACP → NADP + 12-methyl-tetra-decanoyl-ACP in the cytosol. 12-methyl-trans-tetra-dec-2-enoyl-ACP:NADP+ oxidoreductase (A-specific) (EC 1.3.1.0), no gene assigned.
- Malonyl-acyl-carrierprotein- + 12-methyl-tetra-decanoyl-ACP → CO2 + ACP + 14-methyl-3-oxo-hexa-decanoyl-ACP in the cytosol. 12-methyl-tetra-decanoyl-ACP:malonyl-[acyl-carrier-protein] C-acyltransferase (decarboxylating) (EC 2.3.1.0), no gene assigned.
- NADPH + H+ + 14-methyl-3-oxo-hexa-decanoyl-ACP → NADP + 14-methyl-3-hydroxy-hexa-decanoyl-ACP in the cytosol. 14-methyl-3-oxo-hexa-decanoyl-ACP:NADP+ oxidoreductase (EC 1.1.1.0), no gene assigned.
- 14-methyl-3-hydroxy-hexa-decanoyl-ACP → H2O + 14-methyl-trans-hexa-dec-2-enoyl-ACP in the cytosol. 14-methyl-3-hydroxy-hexa-decanoyl-ACP hydro-lyase (EC 4.2.1.0), no gene assigned.
- NADPH + H+ + 14-methyl-trans-hexa-dec-2-enoyl-ACP → NADP + 14-methyl-hexa-decanoyl-ACP in the cytosol. 14-methyl-trans-hexa-dec-2-enoyl-ACP:NADP+ oxidoreductase (A-specific) (EC 1.3.1.0), no gene assigned.
- CoA + 2 H+ + 14-methyl-hexa-decanoyl-ACP → fa12coa + ACP in the cytosol. 14-methyl-hexa-decanoyl-ACP:[acyl-carrier-protein] transferase (EC 2.3.1.0), no gene assigned.
- NADPH + H+ + 4-methyl-3-oxo-hexanoyl-ACP → NADP + 4-methyl-3-hydroxy-hexanoyl-ACP in the cytosol. 4-methyl-3-oxo-hexanoyl-ACP:NADP+ oxidoreductase (EC 1.1.1.0), no gene assigned.
- 4-methyl-3-hydroxy-hexanoyl-ACP → H2O + 4-methyl-trans-hex-2-enoyl-ACP in the cytosol. 4-methyl-3-hydroxy-hexanoyl-ACP hydro-lyase (EC 4.2.1.0), no gene assigned.
- NADPH + H+ + 4-methyl-trans-hex-2-enoyl-ACP → NADP + 4-methyl-hexanoyl-ACP in the cytosol. 4-methyl-trans-hex-2-enoyl-ACP:NADP+ oxidoreductase (A-specific) (EC 1.3.1.0), no gene assigned.
- O2 + 2-Octaprenyl-6-methoxyphenol → H2O + 2-Octaprenyl-6-methoxy-1,4-benzoquinone in the cytosol. 2-octaprenyl-6-methoxyphenol hydroxylase, no gene assigned.
- Isopentenyldiphosphate + all-trans-Hexaprenyl diphosphate → PPi + H+ + all-trans-Heptaprenyl diphosphate in the cytosol. trans-hexaprenyltranstransferase (EC 2.5.1.-, 2.5.1.30), no gene assigned.
- O2 + 2 2-Octaprenylphenol → 2 2-Octaprenyl-6-hydroxyphenol in the cytosol. 2-octaprenylphenol hydroxylase, no gene assigned.